Cell Envelope Biosynthesis in Salmonella enterica subsp. enterica serovar Typhimurium str. LT2
Subsystem of salmonella_fbc (opencobra/cobrapy), a genome-scale metabolic model of Salmonella enterica subsp. enterica serovar Typhimurium str. LT2. It holds 137 reactions and 59 genes.

1. 3 oxoacyl acyl carrier protein reductase n C40 (3OAR40), EC 1.1.1.100
   H + Acetoacetyl-ACP + Nicotinamide-adenine-dinucleotide-phosphate--reduced <=> 3R-3-Hydroxyacyl-acyl-carrier-protein + Nicotinamide-adenine-dinucleotide-phosphate  (cytoplasm)
   Genes: fabG [STM1195]

2. 3 hydroxyacyl acyl carrier protein dehydratase n C40 (3HAD40), EC 4.2.1.58
   3R-3-Hydroxyacyl-acyl-carrier-protein => H2O + But-2-enoyl-acyl-carrier-protein  (cytoplasm)
   Genes: fabA [STM1067] or fabZ [STM0227]

3. enoyl acyl carrier protein reductase NADH  n C40 (EAR40x), EC 2.3.1.-
   Nicotinamide-adenine-dinucleotide--reduced + But-2-enoyl-acyl-carrier-protein + H => Nicotinamide-adenine-dinucleotide + Butyryl-ACP-n-C40ACP  (cytoplasm)
   Genes: fabI [STM1700]

4. 3 oxoacyl acyl carrier protein synthase n C60 (3OAS60), EC 2.3.1.86
   H + Malonyl-acyl-carrier-protein + Butyryl-ACP-n-C40ACP => acyl-carrier-protein + 3-Oxohexanoyl-acyl-carrier-protein + CO2  (cytoplasm)
   Genes: fabB [STM2378] or fabF [STM1197]

5. 3 oxoacyl acyl carrier protein reductase n C60 (3OAR60), EC 1.1.1.100, 2.3.1.-, 2.3.1.85
   Nicotinamide-adenine-dinucleotide-phosphate--reduced + H + 3-Oxohexanoyl-acyl-carrier-protein <=> Nicotinamide-adenine-dinucleotide-phosphate + R-3-Hydroxyhexanoyl-acyl-carrier-protein  (cytoplasm)
   Genes: fabG [STM1195]

6. 3 hydroxyacyl acyl carrier protein dehydratase n C60 (3HAD60), EC 2.3.1.-, 2.3.1.85, 2.3.1.86
   R-3-Hydroxyhexanoyl-acyl-carrier-protein => H2O + trans-Hex-2-enoyl-acyl-carrier-protein  (cytoplasm)
   Genes: fabA [STM1067] or fabZ [STM0227]

7. enoyl acyl carrier protein reductase NADH  n C60 (EAR60x), EC 2.3.1.-
   Nicotinamide-adenine-dinucleotide--reduced + H + trans-Hex-2-enoyl-acyl-carrier-protein => Hexanoyl-ACP-n-C60ACP + Nicotinamide-adenine-dinucleotide  (cytoplasm)
   Genes: fabI [STM1700]

8. 3 oxoacyl acyl carrier protein synthase n C80 (3OAS80), EC 2.3.1.86
   Hexanoyl-ACP-n-C60ACP + H + Malonyl-acyl-carrier-protein => acyl-carrier-protein + 3-Oxooctanoyl-acyl-carrier-protein + CO2  (cytoplasm)
   Genes: fabB [STM2378] or fabF [STM1197]

9. 3 oxoacyl acyl carrier protein reductase n C80 (3OAR80), EC 1.1.1.100, 2.3.1.-, 2.3.1.85
   3-Oxooctanoyl-acyl-carrier-protein + Nicotinamide-adenine-dinucleotide-phosphate--reduced + H <=> R-3-Hydroxyoctanoyl-acyl-carrier-protein + Nicotinamide-adenine-dinucleotide-phosphate  (cytoplasm)
   Genes: fabG [STM1195]

10. 3 hydroxyacyl acyl carrier protein dehydratase n C80 (3HAD80), EC 2.3.1.-, 2.3.1.85, 2.3.1.86
   R-3-Hydroxyoctanoyl-acyl-carrier-protein => H2O + trans-Oct-2-enoyl-acyl-carrier-protein  (cytoplasm)
   Genes: fabA [STM1067] or fabZ [STM0227]

11. enoyl acyl carrier protein reductase NADH  n C80 (EAR80x), EC 2.3.1.-
   trans-Oct-2-enoyl-acyl-carrier-protein + Nicotinamide-adenine-dinucleotide--reduced + H => Nicotinamide-adenine-dinucleotide + Octanoyl-ACP-n-C80ACP  (cytoplasm)
   Genes: fabI [STM1700]

12. UDP N acetyl D mannosamine oxidoreductase (UACMAMO), EC 1.1.1.336
   2 Nicotinamide-adenine-dinucleotide + UDP-N-acetyl-D-mannosamine + H2O => 3 H + 2 Nicotinamide-adenine-dinucleotide--reduced + UDP-N-acetyl-D-mannosaminouronate  (cytoplasm)
   Genes: wecC [STM3921]

13. enoyl acyl carrier protein reductase NADH  n C100 (EAR100x), EC 2.3.1.-
   Nicotinamide-adenine-dinucleotide--reduced + trans-Dec-2-enoyl-acyl-carrier-protein + H => Decanoyl-ACP-n-C100ACP + Nicotinamide-adenine-dinucleotide  (cytoplasm)
   Genes: fabI [STM1700]

14. 3 oxoacyl acyl carrier protein synthase n C120 (3OAS120), EC 2.3.1.86
   H + Decanoyl-ACP-n-C100ACP + Malonyl-acyl-carrier-protein => acyl-carrier-protein + 3-Oxododecanoyl-acyl-carrier-protein + CO2  (cytoplasm)
   Genes: fabB [STM2378] or fabF [STM1197]

15. 3 oxoacyl acyl carrier protein reductase n C120 (3OAR120), EC 1.1.1.100, 2.3.1.-, 2.3.1.85
   H + Nicotinamide-adenine-dinucleotide-phosphate--reduced + 3-Oxododecanoyl-acyl-carrier-protein <=> Nicotinamide-adenine-dinucleotide-phosphate + R-3-Hydroxydodecanoyl-acyl-carrier-protein  (cytoplasm)
   Genes: fabG [STM1195]

16. 3 hydroxyacyl acyl carrier protein dehydratase n C120 (3HAD120), EC 2.3.1.-, 2.3.1.85, 2.3.1.86
   R-3-Hydroxydodecanoyl-acyl-carrier-protein => trans-Dodec-2-enoyl-acyl-carrier-protein + H2O  (cytoplasm)
   Genes: fabA [STM1067] or fabZ [STM0227]

17. enoyl acyl carrier protein reductase NADH  n C120 (EAR120x), EC 2.3.1.-
   H + trans-Dodec-2-enoyl-acyl-carrier-protein + Nicotinamide-adenine-dinucleotide--reduced => Dodecanoyl-ACP-n-C120ACP + Nicotinamide-adenine-dinucleotide  (cytoplasm)
   Genes: fabI [STM1700]

18. 3 oxoacyl acyl carrier protein synthase n C140 (3OAS140), EC 2.3.1.86
   H + Malonyl-acyl-carrier-protein + Dodecanoyl-ACP-n-C120ACP => acyl-carrier-protein + 3-Oxotetradecanoyl-acyl-carrier-protein + CO2  (cytoplasm)
   Genes: fabB [STM2378] or fabF [STM1197]

19. 3 oxoacyl acyl carrier protein reductase n C140 (3OAR140), EC 1.1.1.100, 2.3.1.-, 2.3.1.85
   Nicotinamide-adenine-dinucleotide-phosphate--reduced + 3-Oxotetradecanoyl-acyl-carrier-protein + H <=> Nicotinamide-adenine-dinucleotide-phosphate + R-3-Hydroxytetradecanoyl-acyl-carrier-protein  (cytoplasm)
   Genes: fabG [STM1195]

20. 3 hydroxyacyl acyl carrier protein dehydratase n C140 (3HAD140), EC 2.3.1.-, 2.3.1.85, 2.3.1.86
   R-3-Hydroxytetradecanoyl-acyl-carrier-protein => trans-Tetradec-2-enoyl-acyl-carrier-protein + H2O  (cytoplasm)
   Genes: fabA [STM1067] or fabZ [STM0227]

21. enoyl acyl carrier protein reductase NADH  n C140 (EAR140x), EC 2.3.1.-
   trans-Tetradec-2-enoyl-acyl-carrier-protein + Nicotinamide-adenine-dinucleotide--reduced + H => Myristoyl-ACP-n-C140ACP + Nicotinamide-adenine-dinucleotide  (cytoplasm)
   Genes: fabI [STM1700]

22. 3 oxoacyl acyl carrier protein synthase n C160 (3OAS160), EC 2.3.1.86
   H + Malonyl-acyl-carrier-protein + Myristoyl-ACP-n-C140ACP => acyl-carrier-protein + 3-Oxohexadecanoyl-acyl-carrier-protein + CO2  (cytoplasm)
   Genes: fabB [STM2378] or fabF [STM1197]

23. 3 oxoacyl acyl carrier protein reductase n C160 (3OAR160), EC 1.1.1.100, 2.3.1.-, 2.3.1.85
   3-Oxohexadecanoyl-acyl-carrier-protein + Nicotinamide-adenine-dinucleotide-phosphate--reduced + H <=> R-3-hydroxypalmitoyl-acyl-carrier-protein + Nicotinamide-adenine-dinucleotide-phosphate  (cytoplasm)
   Genes: fabG [STM1195]

24. 3 hydroxyacyl acyl carrier protein dehydratase n C160 (3HAD160), EC 2.3.1.-, 2.3.1.85, 2.3.1.86
   R-3-hydroxypalmitoyl-acyl-carrier-protein => trans-Hexadec-2-enoyl-acyl-carrier-protein + H2O  (cytoplasm)
   Genes: fabA [STM1067] or fabZ [STM0227]

25. enoyl acyl carrier protein reductase NADH  n C160 (EAR160x), EC 1.3.1.9
   Nicotinamide-adenine-dinucleotide--reduced + trans-Hexadec-2-enoyl-acyl-carrier-protein + H => Nicotinamide-adenine-dinucleotide + Palmitoyl-ACP-n-C160ACP  (cytoplasm)
   Genes: fabI [STM1700]

26. UDPglucose 6 dehydrogenase (UDPGD), EC 1.1.1.22
   UDPglucose + 2 Nicotinamide-adenine-dinucleotide + H2O => 2 Nicotinamide-adenine-dinucleotide--reduced + UDP-D-glucuronate + 3 H  (cytoplasm)
   Genes: udg [STM2080]

27. enoyl acyl carrier protein reductase NADH  n C121 (EAR121x), EC 1.3.1.9
   trans-3-cis-5-dodecenoyl-acyl-carrier-protein + Nicotinamide-adenine-dinucleotide--reduced + H => Nicotinamide-adenine-dinucleotide + cis-dodec-5-enoyl-acyl-carrier-protein-n-C121  (cytoplasm)
   Genes: fabI [STM1700]

28. 3 oxoacyl acyl carrier protein synthase n C141 (3OAS141), EC 2.3.1.41
   H + Malonyl-acyl-carrier-protein + cis-dodec-5-enoyl-acyl-carrier-protein-n-C121 => 3-oxo-cis-myristol-7-eoyl-acyl-carrier-protein + acyl-carrier-protein + CO2  (cytoplasm)
   Genes: fabB [STM2378]

29. 3 oxoacyl acyl carrier protein reductase n C141 (3OAR141), EC 1.1.1.100
   3-oxo-cis-myristol-7-eoyl-acyl-carrier-protein + H + Nicotinamide-adenine-dinucleotide-phosphate--reduced => Nicotinamide-adenine-dinucleotide-phosphate + R-3-hydroxy-cis-myristol-7-eoyl-acyl-carrier-protein  (cytoplasm)
   Genes: fabG [STM1195]

30. 3 hydroxyacyl acyl carrier protein dehydratase n C141 (3HAD141), EC 4.2.1.61
   R-3-hydroxy-cis-myristol-7-eoyl-acyl-carrier-protein => H2O + trans-3-cis-7-myristoleoyl-acyl-carrier-protein  (cytoplasm)
   Genes: fabA [STM1067] or fabZ [STM0227]

31. enoyl acyl carrier protein reductase NADH  n C141 (EAR141x), EC 1.3.1.9
   trans-3-cis-7-myristoleoyl-acyl-carrier-protein + Nicotinamide-adenine-dinucleotide--reduced + H => cis-tetradec-7-enoyl-acyl-carrier-protein-n-C141 + Nicotinamide-adenine-dinucleotide  (cytoplasm)
   Genes: fabI [STM1700]

32. 3 oxoacyl acyl carrier protein synthase n C161 (3OAS161), EC 2.3.1.41
   H + cis-tetradec-7-enoyl-acyl-carrier-protein-n-C141 + Malonyl-acyl-carrier-protein => 3-oxo-cis-palm-9-eoyl-acyl-carrier-protein + acyl-carrier-protein + CO2  (cytoplasm)
   Genes: fabB [STM2378]

33. 3 oxoacyl acyl carrier protein reductase n C161 (3OAR161), EC 1.1.1.100
   3-oxo-cis-palm-9-eoyl-acyl-carrier-protein + H + Nicotinamide-adenine-dinucleotide-phosphate--reduced => Nicotinamide-adenine-dinucleotide-phosphate + R-3-hydroxy-cis-palm-9-eoyl-acyl-carrier-protein  (cytoplasm)
   Genes: fabG [STM1195]

34. 3 hydroxyacyl acyl carrier protein dehydratase n C161 (3HAD161), EC 4.2.1.61
   R-3-hydroxy-cis-palm-9-eoyl-acyl-carrier-protein => H2O + trans-3-cis-9-palmitoleoyl-acyl-carrier-protein  (cytoplasm)
   Genes: fabZ [STM0227] or fabA [STM1067]

35. enoyl acyl carrier protein reductase NADH  n C161 (EAR161x), EC 1.3.1.9
   trans-3-cis-9-palmitoleoyl-acyl-carrier-protein + Nicotinamide-adenine-dinucleotide--reduced + H => cis-hexadec-9-enoyl-acyl-carrier-protein-n-C161 + Nicotinamide-adenine-dinucleotide  (cytoplasm)
   Genes: fabI [STM1700]

36. 3 oxoacyl acyl carrier protein synthase n C181 (3OAS181), EC 2.3.1.179
   H + Malonyl-acyl-carrier-protein + cis-hexadec-9-enoyl-acyl-carrier-protein-n-C161 => acyl-carrier-protein + 3-oxo-cis-vacc-11-enoyl-acyl-carrier-protein + CO2  (cytoplasm)
   Genes: fabF [STM1197]

37. 3 oxoacyl acyl carrier protein reductase n C181 (3OAR181), EC 1.1.1.100
   3-oxo-cis-vacc-11-enoyl-acyl-carrier-protein + Nicotinamide-adenine-dinucleotide-phosphate--reduced + H => R-3-hydroxy-cis-vacc-11-enoyl-acyl-carrier-protein + Nicotinamide-adenine-dinucleotide-phosphate  (cytoplasm)
   Genes: fabG [STM1195]

38. 3 hydroxyacyl acyl carrier protein dehydratase n C181 (3HAD181), EC 4.2.1.61
   R-3-hydroxy-cis-vacc-11-enoyl-acyl-carrier-protein => trans-3-cis-11-vacceoyl-acyl-carrier-protein + H2O  (cytoplasm)
   Genes: fabZ [STM0227] or fabA [STM1067]

39. enoyl acyl carrier protein reductase NADH  n C181 (EAR181x), EC 1.3.1.9
   H + trans-3-cis-11-vacceoyl-acyl-carrier-protein + Nicotinamide-adenine-dinucleotide--reduced => Nicotinamide-adenine-dinucleotide + cis-octadec-11-enoyl-acyl-carrier-protein-n-C181  (cytoplasm)
   Genes: fabI [STM1700]

40. enoyl acyl carrier protein reductase NADPH  n C181 (EAR181y), EC 1.3.1.10
   H + Nicotinamide-adenine-dinucleotide-phosphate--reduced + trans-3-cis-11-vacceoyl-acyl-carrier-protein => Nicotinamide-adenine-dinucleotide-phosphate + cis-octadec-11-enoyl-acyl-carrier-protein-n-C181  (cytoplasm)
   Genes: fabI [STM1700]

41. 3 oxoacyl acyl carrier protein reductase n C100 (3OAR100), EC 1.1.1.100, 2.3.1.-, 2.3.1.85
   Nicotinamide-adenine-dinucleotide-phosphate--reduced + 3-Oxodecanoyl-acyl-carrier-protein + H <=> Nicotinamide-adenine-dinucleotide-phosphate + R-3-Hydroxydecanoyl-acyl-carrier-protein  (cytoplasm)
   Genes: fabG [STM1195]

42. 3 hydroxyacyl acyl carrier protein dehydratase n C100 (3HAD100), EC 2.3.1.-, 2.3.1.85, 2.3.1.86
   R-3-Hydroxydecanoyl-acyl-carrier-protein => H2O + trans-Dec-2-enoyl-acyl-carrier-protein  (cytoplasm)
   Genes: fabA [STM1067] or fabZ [STM0227]

43. enoyl acyl carrier protein reductase NADPH  n C100 (EAR100y), EC 2.3.1.86
   H + Nicotinamide-adenine-dinucleotide-phosphate--reduced + trans-Dec-2-enoyl-acyl-carrier-protein => Decanoyl-ACP-n-C100ACP + Nicotinamide-adenine-dinucleotide-phosphate  (cytoplasm)
   Genes: fabI [STM1700]

44. fatty acyl ACP hydrolase (FA100ACPHi), EC 3.1.2.21
   H2O + Decanoyl-ACP-n-C100ACP => acyl-carrier-protein + Decanoate-n-C100 + H  (cytoplasm)
   Genes: yajB [STM0403]

45. acyl acyl carrier protein synthetase n C140 (AACPS1), EC 6.2.1.20
   ATP + tetradecanoate-n-C140 + acyl-carrier-protein => Diphosphate + Myristoyl-ACP-n-C140ACP + AMP  (cytoplasm)
   Genes: aas [STM3010] and acpP [STM1196]

46. fatty acyl ACP hydrolase (FA140ACPHi), EC 3.1.2.14
   H2O + Myristoyl-ACP-n-C140ACP => acyl-carrier-protein + tetradecanoate-n-C140 + H  (cytoplasm)
   Genes: yajB [STM0403]

47. acyl acyl carrier protein synthetase  n C141 (AACPS2), EC 6.2.1.20
   ATP + tetradecenoate-n-C141 + acyl-carrier-protein => cis-tetradec-7-enoyl-acyl-carrier-protein-n-C141 + Diphosphate + AMP  (cytoplasm)
   Genes: aas [STM3010] and acpP [STM1196]

48. fatty acyl ACP hydrolase (FA141ACPHi), EC 3.1.2.14
   cis-tetradec-7-enoyl-acyl-carrier-protein-n-C141 + H2O => acyl-carrier-protein + H + tetradecenoate-n-C141  (cytoplasm)
   Genes: yajB [STM0403]

49. acyl acyl carrier protein synthetase  n C160 (AACPS3), EC 6.2.1.20
   ATP + Hexadecanoate-n-C160 + acyl-carrier-protein => Palmitoyl-ACP-n-C160ACP + Diphosphate + AMP  (cytoplasm)
   Genes: aas [STM3010] and acpP [STM1196]

50. 3 oxoacyl acyl carrier protein synthase n C180 (3OAS180), EC 2.3.1.41
   Palmitoyl-ACP-n-C160ACP + H + Malonyl-acyl-carrier-protein => acyl-carrier-protein + 3-Oxooctadecanoyl-acyl-carrier-protein + CO2  (cytoplasm)
   Genes: fabF [STM1197] or fabB [STM2378]

51. 3 oxoacyl acyl carrier protein reductase n C180 (3OAR180), EC 1.1.1.100
   3-Oxooctadecanoyl-acyl-carrier-protein + H + Nicotinamide-adenine-dinucleotide-phosphate--reduced <=> R-3-Hydroxyoctadecanoyl-acyl-carrier-protein + Nicotinamide-adenine-dinucleotide-phosphate  (cytoplasm)
   Genes: fabG [STM1195]

52. 3 hydroxyacyl acyl carrier protein dehydratase n C180 (3HAD180), EC 2.3.1.-, 4.2.1.-, 4.2.1.61
   R-3-Hydroxyoctadecanoyl-acyl-carrier-protein => H2O + trans-octadec-2-enoyl-acyl-carrier-protein  (cytoplasm)
   Genes: fabA [STM1067] or fabZ [STM0227]

53. enoyl acyl carrier protein reductase NADH  n C180 (EAR180x), EC 1.3.1.9
   H + trans-octadec-2-enoyl-acyl-carrier-protein + Nicotinamide-adenine-dinucleotide--reduced => Octadecanoyl-ACP-n-C180ACP + Nicotinamide-adenine-dinucleotide  (cytoplasm)
   Genes: fabI [STM1700]

54. enoyl acyl carrier protein reductase NADPH  n C180 (EAR180y), EC 1.3.1.10
   H + trans-octadec-2-enoyl-acyl-carrier-protein + Nicotinamide-adenine-dinucleotide-phosphate--reduced => Octadecanoyl-ACP-n-C180ACP + Nicotinamide-adenine-dinucleotide-phosphate  (cytoplasm)
   Genes: fabI [STM1700]

55. acyl acyl carrier protein synthetase  n C161 (AACPS4)
   Hexadecenoate-n-C161 + ATP + acyl-carrier-protein => Diphosphate + cis-hexadec-9-enoyl-acyl-carrier-protein-n-C161 + AMP  (cytoplasm)
   Genes: aas [STM3010] and acpP [STM1196]

56. fatty acyl ACP hydrolase (FA161ACPHi), EC 3.1.2.14
   H2O + cis-hexadec-9-enoyl-acyl-carrier-protein-n-C161 => acyl-carrier-protein + H + Hexadecenoate-n-C161  (cytoplasm)
   Genes: yajB [STM0403]

57. acyl acyl carrier protein synthetase  n C181 (AACPS5)
   ATP + octadecenoate-n-C181 + acyl-carrier-protein => cis-octadec-11-enoyl-acyl-carrier-protein-n-C181 + Diphosphate + AMP  (cytoplasm)
   Genes: aas [STM3010] and acpP [STM1196]

58. acyl acyl carrier protein synthetase  n C180 (AACPS6), EC 6.2.1.20
   acyl-carrier-protein + octadecanoate-n-C180 + ATP => Octadecanoyl-ACP-n-C180ACP + Diphosphate + AMP  (cytoplasm)
   Genes: aas [STM3010] and acpP [STM1196]

59. acyl acyl carrier protein synthetase  n C120 (AACPS7), EC 6.2.1.
   Dodecanoate-n-C120 + acyl-carrier-protein + ATP => Dodecanoyl-ACP-n-C120ACP + Diphosphate + AMP  (cytoplasm)
   Genes: aas [STM3010] and acpP [STM1196]

60. fatty acyl ACP hydrolase (FA120ACPHi), EC 3.1.2.21
   Dodecanoyl-ACP-n-C120ACP + H2O => acyl-carrier-protein + Dodecanoate-n-C120 + H  (cytoplasm)
   Genes: yajB [STM0403]

61. acyl acyl carrier protein synthetase  n C100 (AACPS8), EC 6.2.1.20
   ATP + acyl-carrier-protein + Decanoate-n-C100 => Decanoyl-ACP-n-C100ACP + AMP + Diphosphate  (cytoplasm)
   Genes: aas [STM3010] and acpP [STM1196]

62. acyl acyl carrier protein synthetase  n C80 (AACPS9), EC 6.2.1.
   ATP + acyl-carrier-protein + octanoate-n-C80 => Octanoyl-ACP-n-C80ACP + Diphosphate + AMP  (cytoplasm)
   Genes: aas [STM3010] and acpP [STM1196]

63. 3 oxoacyl acyl carrier protein synthase n C100 (3OAS100), EC 2.3.1.86
   H + Malonyl-acyl-carrier-protein + Octanoyl-ACP-n-C80ACP => 3-Oxodecanoyl-acyl-carrier-protein + acyl-carrier-protein + CO2  (cytoplasm)
   Genes: fabB [STM2378] or fabF [STM1197]

64. fatty acyl ACP hydrolase (FA80ACPHi), EC 3.1.2.21
   Octanoyl-ACP-n-C80ACP + H2O => acyl-carrier-protein + H + octanoate-n-C80  (cytoplasm)
   Genes: yajB [STM0403]

65. fatty acyl ACP hydrolase (FA160ACPHi), EC 3.1.2.14
   Palmitoyl-ACP-n-C160ACP + H2O => Hexadecanoate-n-C160 + H + acyl-carrier-protein  (cytoplasm)
   Genes: yajB [STM0403]

66. trans 2 decenoyl ACP isomerase (T2DECAI)
   trans-Dec-2-enoyl-acyl-carrier-protein <=> cis-dec-3-enoyl-acyl-carrier-protein-n-C101  (cytoplasm)
   Genes: fabA [STM1067]

67. 3 oxoacyl acyl carrier protein synthase n C121 (3OAS121), EC 2.3.1.41
   H + cis-dec-3-enoyl-acyl-carrier-protein-n-C101 + Malonyl-acyl-carrier-protein => acyl-carrier-protein + 3-oxo-cis-dodec-5-enoyl-acyl-carrier-protein + CO2  (cytoplasm)
   Genes: fabB [STM2378]

68. 3 oxoacyl acyl carrier protein reductase n C121 (3OAR121), EC 1.1.1.100
   Nicotinamide-adenine-dinucleotide-phosphate--reduced + 3-oxo-cis-dodec-5-enoyl-acyl-carrier-protein + H => R-3-hydroxy-cis-dodec-5-enoyl-acyl-carrier-protein + Nicotinamide-adenine-dinucleotide-phosphate  (cytoplasm)
   Genes: fabG [STM1195]

69. 3 hydroxyacyl acyl carrier protein dehydratase n C121 (3HAD121), EC 4.2.1.61
   R-3-hydroxy-cis-dodec-5-enoyl-acyl-carrier-protein => H2O + trans-3-cis-5-dodecenoyl-acyl-carrier-protein  (cytoplasm)
   Genes: fabZ [STM0227] or fabA [STM1067]

70. enoyl acyl carrier protein reductase NADPH  n C121 (EAR121y), EC 1.3.1.10
   H + trans-3-cis-5-dodecenoyl-acyl-carrier-protein + Nicotinamide-adenine-dinucleotide-phosphate--reduced => cis-dodec-5-enoyl-acyl-carrier-protein-n-C121 + Nicotinamide-adenine-dinucleotide-phosphate  (cytoplasm)
   Genes: fabI [STM1700]

71. enoyl acyl carrier protein reductase NADPH  n C161 (EAR161y), EC 1.3.1.10
   trans-3-cis-9-palmitoleoyl-acyl-carrier-protein + Nicotinamide-adenine-dinucleotide-phosphate--reduced + H => cis-hexadec-9-enoyl-acyl-carrier-protein-n-C161 + Nicotinamide-adenine-dinucleotide-phosphate  (cytoplasm)
   Genes: fabI [STM1700]

72. enoyl acyl carrier protein reductase NADPH  n C141 (EAR141y), EC 1.3.1.10
   trans-3-cis-7-myristoleoyl-acyl-carrier-protein + Nicotinamide-adenine-dinucleotide-phosphate--reduced + H => cis-tetradec-7-enoyl-acyl-carrier-protein-n-C141 + Nicotinamide-adenine-dinucleotide-phosphate  (cytoplasm)
   Genes: fabI [STM1700]

73. CDP 4 dehydro 6 deoxyglucose reductase (CDP4D6DGLCRx)
   H + Nicotinamide-adenine-dinucleotide--reduced + CDP-4-dehydro-6-deoxy-D-glucose => CDP-4-dehydro-3-6-dideoxy-D-glucose + Nicotinamide-adenine-dinucleotide + H2O  (cytoplasm)
   Genes: rfbH [STM2090] and rfbI [STM2093]

74. CDP abequose synthase (CDPABEQS)
   H + CDP-4-dehydro-3-6-dideoxy-D-glucose + Nicotinamide-adenine-dinucleotide--reduced => CDP-abequose + Nicotinamide-adenine-dinucleotide  (cytoplasm)
   Genes: rfbJ [STM2089]

75. enoyl acyl carrier protein reductase NADPH  n C160 (EAR160y), EC 1.3.1.10
   H + trans-Hexadec-2-enoyl-acyl-carrier-protein + Nicotinamide-adenine-dinucleotide-phosphate--reduced => Nicotinamide-adenine-dinucleotide-phosphate + Palmitoyl-ACP-n-C160ACP  (cytoplasm)
   Genes: fabI [STM1700]

76. enoyl acyl carrier protein reductase NADPH  n C140 (EAR140y), EC 2.3.1.86
   H + Nicotinamide-adenine-dinucleotide-phosphate--reduced + trans-Tetradec-2-enoyl-acyl-carrier-protein => Myristoyl-ACP-n-C140ACP + Nicotinamide-adenine-dinucleotide-phosphate  (cytoplasm)
   Genes: fabI [STM1700]

77. enoyl acyl carrier protein reductase NADPH  n C120 (EAR120y), EC 2.3.1.86
   trans-Dodec-2-enoyl-acyl-carrier-protein + Nicotinamide-adenine-dinucleotide-phosphate--reduced + H => Nicotinamide-adenine-dinucleotide-phosphate + Dodecanoyl-ACP-n-C120ACP  (cytoplasm)
   Genes: fabI [STM1700]

78. UDP N acetyl D mannosaminuronic acid transferase (ACMAMUT), EC 2.4.1.180
   UDP-N-acetyl-D-mannosaminouronate + Undecaprenyl-diphospho-N-acetyl-glucosamine => Undecaprenyl-diphospho-N-acetylglucosamine-N-acetylmannosaminuronate + H + UDP  (cytoplasm)
   Genes: wecG [STM3929]

79. enoyl acyl carrier protein reductase NADPH  n C80 (EAR80y), EC 2.3.1.86
   trans-Oct-2-enoyl-acyl-carrier-protein + H + Nicotinamide-adenine-dinucleotide-phosphate--reduced => Nicotinamide-adenine-dinucleotide-phosphate + Octanoyl-ACP-n-C80ACP  (cytoplasm)
   Genes: fabI [STM1700]

80. enoyl acyl carrier protein reductase NADPH  n C60 (EAR60y), EC 2.3.1.86
   H + Nicotinamide-adenine-dinucleotide-phosphate--reduced + trans-Hex-2-enoyl-acyl-carrier-protein => Hexanoyl-ACP-n-C60ACP + Nicotinamide-adenine-dinucleotide-phosphate  (cytoplasm)
   Genes: fabI [STM1700]

81. enoyl acyl carrier protein reductase NADPH  n C40 (EAR40y), EC 2.3.1.86
   H + Nicotinamide-adenine-dinucleotide-phosphate--reduced + But-2-enoyl-acyl-carrier-protein => Butyryl-ACP-n-C40ACP + Nicotinamide-adenine-dinucleotide-phosphate  (cytoplasm)
   Genes: fabI [STM1700]

82. D alanine D alanine ligase reversible (ALAALAr), EC 6.3.2.4
   ATP + 2 D-Alanine => H + D-Alanyl-D-alanine + ADP + Phosphate  (cytoplasm)
   Genes: ddlA [STM0380] or ddlB [STM0130]

83. UDP N acetylmuramoyl L alanyl D glutamyl meso 2 6 diaminopimeloyl D alanyl D alanine synthetase (UGMDDS), EC 6.3.2.10
   D-Alanyl-D-alanine + UDP-N-acetylmuramoyl-L-alanyl-D-gamma-glutamyl-meso-2-6-diaminopimelate + ATP => H + UDP-N-acetylmuramoyl-L-alanyl-D-glutamyl-meso-2-6-diaminopimeloyl-D-alanyl-D-alanine + ADP + Phosphate  (cytoplasm)
   Genes: murF [STM0124]

84. phospho N acetylmuramoyl pentapeptide transferase meso 2 6 diaminopimelate (PAPPT3), EC 2.7.8.13
   UDP-N-acetylmuramoyl-L-alanyl-D-glutamyl-meso-2-6-diaminopimeloyl-D-alanyl-D-alanine + Undecaprenyl-phosphate => Undecaprenyl-diphospho-N-acetylmuramoyl-L-alanyl-D-glutamyl-meso-2-6-diaminopimeloyl-D-alanyl-D-alanine + UMP  (cytoplasm)
   Genes: mraY [STM0125]

85. UDP N acetylglucosamine N acetylmuramyl pentapeptide pyrophosphoryl undecaprenol N acetylglucosamine transferase (UAGPT3), EC 2.4.1.227
   Undecaprenyl-diphospho-N-acetylmuramoyl-L-alanyl-D-glutamyl-meso-2-6-diaminopimeloyl-D-alanyl-D-alanine + UDP-N-acetyl-D-glucosamine => UDP + Undecaprenyl-diphospho-N-acetylmuramoyl-N-acetylglucosamine-L-ala-D-glu-meso-2-6-diaminopimeloyl-D-ala-D-ala + H  (cytoplasm)
   Genes: murG [STM0128]

86. Ethanolamine ammonia lyase (ETHAAL), EC 4.3.1.7
   Ethanolamine => Acetaldehyde + Ammonium  (cytoplasm)
   Genes: eutC [STM2457] and eutB [STM2458]

87. glucosamine 1 phosphate N acetyltransferase (G1PACT), EC 2.3.1.157, 2.3.1.4
   Acetyl-CoA + D-Glucosamine-1-phosphate => Coenzyme-A + H + N-Acetyl-D-glucosamine-1-phosphate  (cytoplasm)
   Genes: glmU [STM3862]

88. UDP N acetylglucosamine diphosphorylase (UAGDP), EC 2.7.7.23
   N-Acetyl-D-glucosamine-1-phosphate + UTP + H => UDP-N-acetyl-D-glucosamine + Diphosphate  (cytoplasm)
   Genes: glmU [STM3862]

89. UDP N acetylglucosamineundecaprenylphosphate N acetylglucosamine 1 phosphate transferase (ACGAMT)
   Undecaprenyl-phosphate + UDP-N-acetyl-D-glucosamine => UMP + Undecaprenyl-diphospho-N-acetyl-glucosamine  (cytoplasm)
   Genes: rfe [STM3918]

90. UDP N acetylglucosamine 2 epimerase (UAG2E), EC 5.1.3.14
   UDP-N-acetyl-D-glucosamine <=> UDP-N-acetyl-D-mannosamine  (cytoplasm)
   Genes: wecB [STM3920]

91. UDP N acetylglucosamine 1 carboxyvinyltransferase (UAGCVT), EC 2.5.1.7
   Phosphoenolpyruvate + UDP-N-acetyl-D-glucosamine => UDP-N-acetyl-3-O-1-carboxyvinyl-D-glucosamine + Phosphate  (cytoplasm)
   Genes: murA [STM3307]

92. UDP N acetylenolpyruvoylglucosamine reductase (UAPGR), EC 1.3.1.98
   Nicotinamide-adenine-dinucleotide-phosphate--reduced + H + UDP-N-acetyl-3-O-1-carboxyvinyl-D-glucosamine => UDP-N-acetylmuramate + Nicotinamide-adenine-dinucleotide-phosphate  (cytoplasm)
   Genes: murB [STM4137]

93. UDP N acetylmuramoyl L alanine synthetase (UAMAS), EC 6.3.2.8
   L-Alanine + ATP + UDP-N-acetylmuramate => H + Phosphate + ADP + UDP-N-acetylmuramoyl-L-alanine  (cytoplasm)
   Genes: murC [STM0129]

94. UDP N acetylmuramoyl L alanyl D glutamate synthetase (UAMAGS), EC 6.3.2.9
   D-Glutamate + ATP + UDP-N-acetylmuramoyl-L-alanine => H + ADP + Phosphate + UDP-N-acetylmuramoyl-L-alanyl-D-glutamate  (cytoplasm)
   Genes: murD [STM0126]

95. UDP N acetylmuramoyl L alanyl D glutamyl meso 2 6 diaminopimelate synthetase (UAAGDS), EC 6.3.2.13
   meso-2-6-Diaminoheptanedioate + UDP-N-acetylmuramoyl-L-alanyl-D-glutamate + ATP => H + Phosphate + UDP-N-acetylmuramoyl-L-alanyl-D-gamma-glutamyl-meso-2-6-diaminopimelate + ADP  (cytoplasm)
   Genes: murE [STM0123]

96. fatty acid CoA ligase decanoate transport via vectoral Co A coupling (FACOAL100t2pp)
   Coenzyme-A [cytoplasm] + Decanoate-n-C100 [periplasm] + H [periplasm] + ATP [cytoplasm] => H [cytoplasm] + Decanoyl-CoA-n-C100CoA [cytoplasm] + AMP [cytoplasm] + Diphosphate [cytoplasm]
   Genes: fadD [STM1818] or ydiD [STM1350]

97. fatty acid CoA thioesterase decanoate (FACOAE100), EC 3.1.2.2
   H2O + Decanoyl-CoA-n-C100CoA => Coenzyme-A + H + Decanoate-n-C100  (cytoplasm)
   Genes: tesB [STM0464]

98. fatty acid CoA ligase dodecanoate transport via vectoral Co A coupling (FACOAL120t2pp)
   ATP [cytoplasm] + Coenzyme-A [cytoplasm] + H [periplasm] + Dodecanoate-n-C120 [periplasm] => H [cytoplasm] + Dodecanoyl-CoA-n-C120CoA [cytoplasm] + Diphosphate [cytoplasm] + AMP [cytoplasm]
   Genes: ydiD [STM1350] or fadD [STM1818]

99. fatty acid CoA thioesterase dodecanoate (FACOAE120), EC 3.1.2.2
   H2O + Dodecanoyl-CoA-n-C120CoA => Coenzyme-A + Dodecanoate-n-C120 + H  (cytoplasm)
   Genes: tesB [STM0464]

100. fatty acid CoA ligase tetradecanoate transport via vectoral Co A coupling (FACOAL140t2pp)
   ATP [cytoplasm] + Coenzyme-A [cytoplasm] + H [periplasm] + tetradecanoate-n-C140 [periplasm] => H [cytoplasm] + Tetradecanoyl-CoA-n-C140CoA [cytoplasm] + Diphosphate [cytoplasm] + AMP [cytoplasm]
   Genes: fadD [STM1818] or ydiD [STM1350]

101. fatty acid CoA thioesterase tetradecanoate (FACOAE140), EC 3.1.2.2
   Tetradecanoyl-CoA-n-C140CoA + H2O => Coenzyme-A + tetradecanoate-n-C140 + H  (cytoplasm)
   Genes: tesB [STM0464]

102. fatty acid CoA ligase tetradecenoate transport via vectoral Co A coupling (FACOAL141t2pp)
   ATP [cytoplasm] + tetradecenoate-n-C141 [periplasm] + H [periplasm] + Coenzyme-A [cytoplasm] => H [cytoplasm] + Tetradecenoyl-CoA-n-C141CoA [cytoplasm] + Diphosphate [cytoplasm] + AMP [cytoplasm]
   Genes: ydiD [STM1350] or fadD [STM1818]

103. fatty acid CoA thioesterase tetradecenoate (FACOAE141)
   H2O + Tetradecenoyl-CoA-n-C141CoA => Coenzyme-A + H + tetradecenoate-n-C141  (cytoplasm)
   Genes: tesB [STM0464]

104. fatty acid CoA ligase hexadecanoate transport via vectoral Co A coupling (FACOAL160t2pp)
   Hexadecanoate-n-C160 [periplasm] + ATP [cytoplasm] + H [periplasm] + Coenzyme-A [cytoplasm] => Palmitoyl-CoA-n-C160CoA [cytoplasm] + AMP [cytoplasm] + H [cytoplasm] + Diphosphate [cytoplasm]
   Genes: ydiD [STM1350] or fadD [STM1818]

105. fatty acid CoA thioesterase hexadecanoate (FACOAE160), EC 3.1.2.2, 3.1.2.22
   Palmitoyl-CoA-n-C160CoA + H2O => Coenzyme-A + Hexadecanoate-n-C160 + H  (cytoplasm)
   Genes: tesB [STM0464]

106. fatty acid CoA ligase hexadecenoate transport via vectoral Co A coupling (FACOAL161t2pp)
   Coenzyme-A [cytoplasm] + H [periplasm] + ATP [cytoplasm] + Hexadecenoate-n-C161 [periplasm] => H [cytoplasm] + Hexadecenoyl-CoA-n-C161CoA [cytoplasm] + Diphosphate [cytoplasm] + AMP [cytoplasm]
   Genes: fadD [STM1818] or ydiD [STM1350]

107. fatty acid CoA thioesterase hexadecenoate (FACOAE161)
   Hexadecenoyl-CoA-n-C161CoA + H2O => H + Hexadecenoate-n-C161 + Coenzyme-A  (cytoplasm)
   Genes: tesB [STM0464]

108. fatty acid CoA ligase octadecanoate transport via vectoral Co A coupling (FACOAL180t2pp)
   ATP [cytoplasm] + Coenzyme-A [cytoplasm] + H [periplasm] + octadecanoate-n-C180 [periplasm] => H [cytoplasm] + Stearoyl-CoA-n-C180CoA [cytoplasm] + Diphosphate [cytoplasm] + AMP [cytoplasm]
   Genes: fadD [STM1818] or ydiD [STM1350]

109. fatty acid CoA thioesterase octadecanoate (FACOAE180), EC 3.1.2.2
   Stearoyl-CoA-n-C180CoA + H2O => Coenzyme-A + H + octadecanoate-n-C180  (cytoplasm)
   Genes: tesB [STM0464]

110. fatty acid CoA ligase octadecenoate transport via vectoral Co A coupling (FACOAL181t2pp)
   ATP [cytoplasm] + octadecenoate-n-C181 [periplasm] + H [periplasm] + Coenzyme-A [cytoplasm] => H [cytoplasm] + Octadecenoyl-CoA-n-C181CoA [cytoplasm] + Diphosphate [cytoplasm] + AMP [cytoplasm]
   Genes: fadD [STM1818] or ydiD [STM1350]

111. fatty acid CoA thioesterase octadecenoate (FACOAE181)
   H2O + Octadecenoyl-CoA-n-C181CoA => Coenzyme-A + H + octadecenoate-n-C181  (cytoplasm)
   Genes: tesB [STM0464]

112. fatty acid CoA ligase hexanoate transport via vectoral Co A coupling (FACOAL60t2pp)
   Hexanoate-n-C60 [periplasm] + ATP [cytoplasm] + H [periplasm] + Coenzyme-A [cytoplasm] => H [cytoplasm] + Hexanoyl-CoA-n-C60CoA [cytoplasm] + Diphosphate [cytoplasm] + AMP [cytoplasm]
   Genes: fadD [STM1818] or ydiD [STM1350]

113. fatty acid CoA thioesterase hexanoate (FACOAE60)
   H2O + Hexanoyl-CoA-n-C60CoA => Coenzyme-A + Hexanoate-n-C60 + H  (cytoplasm)
   Genes: tesB [STM0464]

114. fatty acid CoA ligase octanoate transport via vectoral Co A coupling (FACOAL80t2pp)
   ATP [cytoplasm] + H [periplasm] + Coenzyme-A [cytoplasm] + octanoate-n-C80 [periplasm] => H [cytoplasm] + Octanoyl-CoA-n-C80CoA [cytoplasm] + Diphosphate [cytoplasm] + AMP [cytoplasm]
   Genes: fadD [STM1818] or ydiD [STM1350]

115. fatty acid CoA thioesterase octanoate (FACOAE80)
   H2O + Octanoyl-CoA-n-C80CoA => Coenzyme-A + H + octanoate-n-C80  (cytoplasm)
   Genes: tesB [STM0464]

116. glucose 1 phosphate thymidylyltransferase (G1PTT), EC 2.7.7.24
   dTTP + D-Glucose-1-phosphate + H => Diphosphate + dTDPglucose  (cytoplasm)
   Genes: rffH [STM3923] or rfbA [STM2095]

117. dTDPglucose 4 6 dehydratase (TDPGDH), EC 4.2.1.46
   dTDPglucose => H2O + dTDP-4-dehydro-6-deoxy-D-glucose  (cytoplasm)
   Genes: rfbB [STM2097] or rffG [STM3922]

118. dTDP 4 amino 4 6 dideoxy D glucose transaminase (TDPAGTA), EC 2.6.1.59
   L-Glutamate + dTDP-4-dehydro-6-deoxy-D-glucose => dTDP-4-amino-4-6-dideoxy-D-galactose + 2-Oxoglutarate  (cytoplasm)
   Genes: wecE [STM3925]

119. dTDP 4 amino 4 6 dideoxy D glucose acetyltransferase (TDPADGAT), EC 2.3.1.210
   Acetyl-CoA + dTDP-4-amino-4-6-dideoxy-D-galactose => dTDP-4-acetamido-4-6-dideoxy-D-galactose + H + Coenzyme-A  (cytoplasm)
   Genes: wecD [STM3924]

120. dTDP 4 dehydrorhamnose 3 5 epimerase (TDPDRE), EC 5.1.3.13
   dTDP-4-dehydro-6-deoxy-D-glucose => dTDP-4-dehydro-6-deoxy-L-mannose  (cytoplasm)
   Genes: rfbC [STM2094]

121. dTDP 4 dehydrorhamnose reductase (TDPDRR), EC 1.1.1.133
   H + Nicotinamide-adenine-dinucleotide-phosphate--reduced + dTDP-4-dehydro-6-deoxy-L-mannose => dTDP-L-rhamnose + Nicotinamide-adenine-dinucleotide-phosphate  (cytoplasm)
   Genes: rfbD [STM2096]

122. UTP glucose 1 phosphate uridylyltransferase irreversible (GALUi), EC 2.7.7.64, 2.7.7.9
   D-Glucose-1-phosphate + UTP + H => Diphosphate + UDPglucose  (cytoplasm)
   Genes: galU [STM1752] and galF [STM2098]

123. glutamine fructose 6 phosphate transaminase (GF6PTA), EC 2.6.1.16
   L-Glutamine + D-Fructose-6-phosphate => D-Glucosamine-6-phosphate + L-Glutamate  (cytoplasm)
   Genes: glmS [STM3861]

124. phosphoglucosamine mutase (PGAMT), EC 5.4.2.10
   D-Glucosamine-1-phosphate <=> D-Glucosamine-6-phosphate  (cytoplasm)
   Genes: mrsA [STM3294]

125. glutamate racemase (GLUR), EC 5.1.1.3
   D-Glutamate <=> L-Glutamate  (cytoplasm)
   Genes: murI [STM4131]

126. myo inositol 1 phosphatase (MI1PP), EC 3.1.3.25
   H2O + 1D-myo-Inositol-1-phosphate => Phosphate + myo-Inositol  (cytoplasm)
   Genes: suhB [STM2546]

127. undecaprenyl diphosphatase (UDCPDP)
   H2O + Undecaprenyl-diphosphate => Phosphate + H + Undecaprenyl-phosphate  (cytoplasm)
   Genes: pgpB [STM1710] or ybjG [STM0865] or bacA [STM3205]

128. undecaprenyl diphosphatase periplasm (UDCPDPpp)
   H2O + Undecaprenyl-diphosphate => H + Undecaprenyl-phosphate + Phosphate  (periplasm)
   Genes: ybjG [STM0865] or pgpB [STM1710] or bacA [STM3205]

129. glucose 1 phosphate cytidylyltransferase (G1PCT)
   D-Glucose-1-phosphate + CTP + H => CDP-glucose + Diphosphate  (cytoplasm)
   Genes: rfbF [STM2092]

130. CDP glucose 4 6 dehydratase (CDPGLC46DH), EC 4.2.1.45
   CDP-glucose => CDP-4-dehydro-6-deoxy-D-glucose + H2O  (cytoplasm)
   Genes: rfbG [STM2091]

131. UDPgalactopyranose mutase (UDPGALM), EC 5.4.99.9
   UDPgalactose => UDP-D-galacto-1-4-furanose  (cytoplasm)
   Genes: STM0719

132. GDP 4 dehydro 6 deoxy D mannose epimerase (GDMANE), EC 5
   GDP-4-dehydro-6-deoxy-D-mannose => GDP-4-oxo-L-fucose  (cytoplasm)
   Genes: wcaG [STM2108]

133. GDP 4 oxo L fucose reductase (GOFUCR), EC 1.1.1.271
   H + GDP-4-oxo-L-fucose + Nicotinamide-adenine-dinucleotide-phosphate--reduced => Nicotinamide-adenine-dinucleotide-phosphate + GDP-L-fucose  (cytoplasm)
   Genes: wcaG [STM2108]

134. GDP mannose mannosyl hydrolase (GDPMNH)
   H2O + GDP-D-mannose => H + D-Mannose + GDP  (cytoplasm)
   Genes: wcaH [STM2107]

135. GDP mannose phyrophosphatase (GDPMNP), EC 3.6.1.-, 3.6.1.21
   GDP-D-mannose + H2O => GMP + D-Mannose-1-phosphate + 2 H  (cytoplasm)
   Genes: yffH [STM2477]

136. mannose 1 phosphate guanylyltransferase GDP (MAN1PT2), EC 2.7.7.22
   D-Mannose-1-phosphate + GDP + H => Phosphate + GDP-D-mannose  (cytoplasm)
   Genes: manC [STM2105.S] or rfbM [STM2084]

137. GDP D mannose dehydratase (GMAND), EC 4.2.1.47
   GDP-D-mannose => GDP-4-dehydro-6-deoxy-D-mannose + H2O  (cytoplasm)
   Genes: gmd [STM2109]